Pathway: Biosynthesis of secondary metabolites - Floricoccus penangensis
KEGG pathway fpen01110
Organism: Floricoccus penangensis (Prokaryotes > Bacteria > Bacilli > Floricoccus)
The steps and any description are KEGG's general ones. This genome's genes are matched to them by orthology.
Only part of this genome's gene assignments is listed here.
Class: Pathway map

Valine/isoleucine biosynthesis, pyruvate => valine / 2-oxobutanoate => isoleucine (module M00019, complete in this genome)
1) Pyruvate <=> (S)-2-Acetolactate. (S)-2-Acetolactate + CO2 <=> 2 Pyruvate (R00226, EC 2.2.1.6). Catalysed by acetolactate synthase I/II/III large subunit: alsS (KIW23_05935), ilvB (KIW23_10190).
2) (S)-2-Acetolactate <=> 3-Hydroxy-3-methyl-2-oxobutanoic acid (R05071, EC 1.1.1.86). Catalysed by ketol-acid reductoisomerase: ilvC (KIW23_10160).
3) 3-Hydroxy-3-methyl-2-oxobutanoic acid <=> (R)-2,3-Dihydroxy-3-methylbutanoate. (R)-2,3-Dihydroxy-3-methylbutanoate + NADP+ <=> 3-Hydroxy-3-methyl-2-oxobutanoic acid + NADPH + H+ (R04440, EC 1.1.1.86). Catalysed by ketol-acid reductoisomerase: ilvC.
  Alternative to steps 2-3: (S)-2-Acetolactate => (R)-2,3-Dihydroxy-3-methylbutanoate. (R)-2,3-Dihydroxy-3-methylbutanoate + NADP+ <=> (S)-2-Acetolactate + NADPH + H+ (R04439, EC 1.1.1.86). Catalysed by ketol-acid reductoisomerase: ilvC.
4) (R)-2,3-Dihydroxy-3-methylbutanoate <=> 3-Methyl-2-oxobutanoic acid. (R)-2,3-Dihydroxy-3-methylbutanoate <=> 3-Methyl-2-oxobutanoic acid + H2O (R04441, EC 4.2.1.9). Catalysed by dihydroxy-acid dehydratase: ilvD (KIW23_10195).
5) 3-Methyl-2-oxobutanoic acid <=> L-Valine. Reaction R01214.
6) New starting compound: 2-Oxobutanoate <=> (S)-2-Aceto-2-hydroxybutanoate. Pyruvate + 2-Oxobutanoate <=> (S)-2-Aceto-2-hydroxybutanoate + CO2 (R08648, EC 2.2.1.6). Catalysed by acetolactate synthase I/II/III large subunit: alsS, ilvB.
7) (S)-2-Aceto-2-hydroxybutanoate <=> (R)-3-Hydroxy-3-methyl-2-oxopentanoate (R05069, EC 1.1.1.86). Catalysed by ketol-acid reductoisomerase: ilvC.
8) (R)-3-Hydroxy-3-methyl-2-oxopentanoate <=> (R)-2,3-Dihydroxy-3-methylpentanoate. (R)-2,3-Dihydroxy-3-methylpentanoate + NADP+ <=> (R)-3-Hydroxy-3-methyl-2-oxopentanoate + NADPH + H+ (R05068, EC 1.1.1.86). Catalysed by ketol-acid reductoisomerase: ilvC.
9) (R)-2,3-Dihydroxy-3-methylpentanoate <=> (S)-3-Methyl-2-oxopentanoic acid. (R)-2,3-Dihydroxy-3-methylpentanoate <=> (S)-3-Methyl-2-oxopentanoic acid + H2O (R05070, EC 4.2.1.9). Catalysed by dihydroxy-acid dehydratase: ilvD.
10) (S)-3-Methyl-2-oxopentanoic acid <=> L-Isoleucine. Reaction R02199.

Tryptophan biosynthesis, chorismate => tryptophan (module M00023, complete in this genome)
1) Chorismate <=> Anthranilate. Chorismate + Ammonia <=> Anthranilate + Pyruvate + H2O (R00985, EC 4.1.3.27). Catalysed by anthranilate synthase component I: trpE (KIW23_03280). Alternatively: Chorismate + L-Glutamine <=> Anthranilate + Pyruvate + L-Glutamate (R00986, EC 4.1.3.27). Catalysed by anthranilate synthase component I: trpE.
2) Anthranilate <=> N-(5-Phospho-D-ribosyl)anthranilate. N-(5-Phospho-D-ribosyl)anthranilate + Diphosphate <=> Anthranilate + 5-Phospho-alpha-D-ribose 1-diphosphate (R01073, EC 2.4.2.18). Catalysed by anthranilate phosphoribosyltransferase: trpD (KIW23_03210), trpD (KIW23_03290).
3) N-(5-Phospho-D-ribosyl)anthranilate <=> 1-(2-Carboxyphenylamino)-1-deoxy-D-ribulose 5-phosphate. Reaction R03509.
4) 1-(2-Carboxyphenylamino)-1-deoxy-D-ribulose 5-phosphate <=> Indoleglycerol phosphate. 1-(2-Carboxyphenylamino)-1-deoxy-D-ribulose 5-phosphate <=> Indoleglycerol phosphate + CO2 + H2O (R03508, EC 4.1.1.48). Catalysed by indole-3-glycerol phosphate synthase: trpC (KIW23_03295).
5) Indoleglycerol phosphate <=> L-Tryptophan. L-Serine + Indoleglycerol phosphate <=> L-Tryptophan + D-Glyceraldehyde 3-phosphate + H2O (R02722, EC 4.2.1.20). Catalysed by tryptophan synthase alpha chain: trpA (KIW23_03310); tryptophan synthase beta chain: trpB (KIW23_03305).

Leucine biosynthesis, 2-oxoisovalerate => 2-oxoisocaproate (module M00432, complete in this genome)
1) 3-Methyl-2-oxobutanoic acid + Acetyl-CoA <=> alpha-Isopropylmalate. alpha-Isopropylmalate + CoA <=> Acetyl-CoA + 3-Methyl-2-oxobutanoic acid + H2O (R01213, EC 2.3.3.13). Catalysed by 2-isopropylmalate synthase: KIW23_02415.
2) alpha-Isopropylmalate <=> (2R,3S)-3-Isopropylmalate. alpha-Isopropylmalate <=> 2-Isopropylmaleate + H2O (R03968, EC 4.2.1.33). Catalysed by 3-isopropylmalate/(R)-2-methylmalate dehydratase large subunit: leuC (KIW23_02425); 3-isopropylmalate/(R)-2-methylmalate dehydratase small subunit: leuD (KIW23_02430). Then: (2R,3S)-3-Isopropylmalate <=> 2-Isopropylmaleate + H2O (R04001, EC 4.2.1.33). Catalysed by 3-isopropylmalate/(R)-2-methylmalate dehydratase large subunit: leuC; 3-isopropylmalate/(R)-2-methylmalate dehydratase small subunit: leuD.
3) (2R,3S)-3-Isopropylmalate => 4-Methyl-2-oxopentanoate. (2R,3S)-3-Isopropylmalate + NAD+ <=> (2S)-2-Isopropyl-3-oxosuccinate + NADH + H+ (R04426, EC 1.1.1.85). Catalysed by 3-isopropylmalate dehydrogenase: leuB (KIW23_02420). Then: 4-Methyl-2-oxopentanoate + CO2 <=> (2S)-2-Isopropyl-3-oxosuccinate (R01652). Non-enzymatic.

dTDP-L-Rha biosynthesis, Glc-1P => dTDP-L-Rha (module M00793, complete in this genome)
1) D-Glucose 1-phosphate <=> dTDP-glucose. dTTP + D-Glucose 1-phosphate <=> Diphosphate + dTDP-glucose (R02328, EC 2.7.7.24). Catalysed by glucose-1-phosphate thymidylyltransferase: rfbA (KIW23_01540).
2) dTDP-glucose <=> dTDP-4-oxo-6-deoxy-D-glucose. dTDP-glucose <=> dTDP-4-oxo-6-deoxy-D-glucose + H2O (R06513, EC 4.2.1.46). Catalysed by dTDP-glucose 4,6-dehydratase: rfbB (KIW23_01550).
3) dTDP-4-oxo-6-deoxy-D-glucose <=> dTDP-4-dehydro-beta-L-rhamnose (R06514, EC 5.1.3.13). Catalysed by dTDP-4-dehydrorhamnose 3,5-epimerase: KIW23_01545.
4) dTDP-4-dehydro-beta-L-rhamnose <=> dTDP-L-rhamnose. dTDP-L-rhamnose + NADP+ <=> dTDP-4-dehydro-beta-L-rhamnose + NADPH + H+ (R02777, EC 1.1.1.133). Catalysed by dTDP-4-dehydrorhamnose reductase: rfbD (KIW23_01560).

Ornithine-ammonia cycle (module M00978, partly present)
1) Ammonia <=> L-Glutamine. ATP + L-Glutamate + Ammonia <=> ADP + Orthophosphate + L-Glutamine (R00253, EC 6.3.1.2). Catalysed by glutamine synthetase: glnA (KIW23_01650).
2) L-Glutamine <=> Carbamoyl phosphate. 2 ATP + L-Glutamine + HCO3- + H2O <=> 2 ADP + Orthophosphate + L-Glutamate + Carbamoyl phosphate (R00575, EC 6.3.5.5). Catalysed by carbamoyl-phosphate synthase large subunit: carB (KIW23_04310).
3) Carbamoyl phosphate <=> L-Citrulline. Carbamoyl phosphate + L-Ornithine <=> Orthophosphate + L-Citrulline (R01398, EC 2.1.3.3). Catalysed by ornithine carbamoyltransferase: argF (KIW23_09925).
4) L-Citrulline <=> N-(L-Arginino)succinate. Reaction R01954.
5) N-(L-Arginino)succinate <=> L-Arginine. N-(L-Arginino)succinate <=> Fumarate + L-Arginine (R01086, EC 4.3.2.1). Catalysed by argininosuccinate lyase: argH (KIW23_09385).
6) L-Arginine <=> CO2 + Ammonia. Reaction R13308.

C10-C20 isoprenoid biosynthesis, bacteria (module M00364, partly present)
1) Dimethylallyl diphosphate + Isopentenyl diphosphate <=> Geranyl diphosphate. Dimethylallyl diphosphate + Isopentenyl diphosphate <=> Diphosphate + Geranyl diphosphate (R01658, EC 2.5.1.1). Catalysed by geranylgeranyl diphosphate synthase, type II: KIW23_04125.
2) Geranyl diphosphate + Isopentenyl diphosphate <=> trans,trans-Farnesyl diphosphate. Geranyl diphosphate + Isopentenyl diphosphate <=> Diphosphate + trans,trans-Farnesyl diphosphate (R02003, EC 2.5.1.10). Catalysed by geranylgeranyl diphosphate synthase, type II: KIW23_04125.
3) trans,trans-Farnesyl diphosphate + Isopentenyl diphosphate <=> Geranylgeranyl diphosphate. trans,trans-Farnesyl diphosphate + Isopentenyl diphosphate <=> Diphosphate + Geranylgeranyl diphosphate (R02061, EC 2.5.1.29). Catalysed by geranylgeranyl diphosphate synthase, type II: KIW23_04125.

Phenylalanine biosynthesis, chorismate => phenylpyruvate => phenylalanine (module M00024, partly present)
1) Chorismate <=> Prephenate (R01715, EC 5.4.99.5). Catalysed by chorismate mutase: KIW23_01675.
2) Prephenate <=> Phenylpyruvate. Prephenate <=> Phenylpyruvate + H2O + CO2 (R01373, EC 4.2.1.51). Catalysed by prephenate dehydratase: pheA (KIW23_07355).
3) Phenylpyruvate <=> L-Phenylalanine. Reaction R00694.

Further reactions
  Acetyl-CoA <=> Acetoacetyl-CoA. 2 Acetyl-CoA <=> CoA + Acetoacetyl-CoA (R00238, EC 2.3.1.9). Catalysed by acetyl-CoA C-acetyltransferase: KIW23_08360.
  L-Histidinol phosphate <=> L-Histidinol. L-Histidinol phosphate + H2O <=> L-Histidinol + Orthophosphate (R03013, EC 3.1.3.15). Catalysed by histidinol-phosphatase (PHP family): KIW23_10150.
  Glycine <=> Ammonia. Glycine + Tetrahydrofolate + NAD+ <=> 5,10-Methylenetetrahydrofolate + Ammonia + CO2 + NADH + H+ (R01221, EC 1.4.1.27). Catalysed by dihydrolipoyl dehydrogenase: lpdA (KIW23_09465).
  5-Amino-6-(5'-phospho-D-ribitylamino)uracil <=> 5-Amino-6-(1-D-ribitylamino)uracil. 5-Amino-6-(5'-phospho-D-ribitylamino)uracil + H2O <=> 5-Amino-6-(1-D-ribitylamino)uracil + Orthophosphate (R07280, EC 3.1.3.104). Catalysed by 5-amino-6-(5-phospho-D-ribitylamino)uracil phosphatase: KIW23_06725.
  Riboflavin <=> FMN. ATP + Riboflavin <=> ADP + FMN (R00549, EC 2.7.1.26). Catalysed by riboflavin kinase / FMN adenylyltransferase: KIW23_02945.
  FMN <=> FAD. ATP + FMN <=> Diphosphate + FAD (R00161, EC 2.7.7.2). Catalysed by riboflavin kinase / FMN adenylyltransferase: KIW23_02945.
  D-Fructose 6-phosphate <=> D-Mannose 6-phosphate. D-Mannose 6-phosphate <=> D-Fructose 6-phosphate (R00772, EC 5.3.1.8). Catalysed by mannose-6-phosphate isomerase: manA (KIW23_07710).
  1-Deoxy-D-xylulose 5-phosphate <=> 2-C-Methyl-D-erythritol 4-phosphate. 2-C-Methyl-D-erythritol 4-phosphate + NADP+ <=> 1-Deoxy-D-xylulose 5-phosphate + NADPH + H+ (R05688, EC 1.1.1.267). Catalysed by 1-deoxy-D-xylulose-5-phosphate reductoisomerase: dxr (KIW23_00975).
  2-Phospho-4-(cytidine 5'-diphospho)-2-C-methyl-D-erythritol <=> 2-C-Methyl-D-erythritol 2,4-cyclodiphosphate. 2-Phospho-4-(cytidine 5'-diphospho)-2-C-methyl-D-erythritol <=> 2-C-Methyl-D-erythritol 2,4-cyclodiphosphate + CMP (R05637, EC 4.6.1.12). Catalysed by 2-C-methyl-D-erythritol 2,4-cyclodiphosphate synthase: ispF (KIW23_09520).
  2-C-Methyl-D-erythritol 2,4-cyclodiphosphate <=> 1-Hydroxy-2-methyl-2-butenyl 4-diphosphate. 2-C-Methyl-D-erythritol 2,4-cyclodiphosphate + 2 Reduced ferredoxin <=> 1-Hydroxy-2-methyl-2-butenyl 4-diphosphate + H2O + 2 Oxidized ferredoxin (R08689, EC 1.17.7.1). Catalysed by (E)-4-hydroxy-3-methylbut-2-enyl-diphosphate synthase: ispG (KIW23_02860).
  2-C-Methyl-D-erythritol 2,4-cyclodiphosphate <=> 1-Hydroxy-2-methyl-2-butenyl 4-diphosphate. 1-Hydroxy-2-methyl-2-butenyl 4-diphosphate + H2O + Oxidized flavodoxin <=> 2-C-Methyl-D-erythritol 2,4-cyclodiphosphate + Reduced flavodoxin (R10859, EC 1.17.7.3). Catalysed by (E)-4-hydroxy-3-methylbut-2-enyl-diphosphate synthase: ispG.
  Indoleglycerol phosphate <=> Indole. Indoleglycerol phosphate <=> Indole + D-Glyceraldehyde 3-phosphate (R02340, EC 4.2.1.20). Catalysed by tryptophan synthase alpha chain: trpA; tryptophan synthase beta chain: trpB.
  L-Methionine <=> S-Adenosyl-L-methionine. Orthophosphate + Diphosphate + S-Adenosyl-L-methionine <=> ATP + L-Methionine + H2O (R00177, EC 2.5.1.6). Catalysed by S-adenosylmethionine synthetase: metK (KIW23_03985).
  L-Aspartate 4-semialdehyde <=> (2S,4S)-4-Hydroxy-2,3,4,5-tetrahydrodipicolinate. L-Aspartate 4-semialdehyde + Pyruvate <=> (2S,4S)-4-Hydroxy-2,3,4,5-tetrahydrodipicolinate + H2O (R10147, EC 4.3.3.7). Catalysed by 4-hydroxy-tetrahydrodipicolinate synthase: dapA (KIW23_03830).
  (2S,4S)-4-Hydroxy-2,3,4,5-tetrahydrodipicolinate <=> 2,3,4,5-Tetrahydrodipicolinate. 2,3,4,5-Tetrahydrodipicolinate + NAD+ + H2O <=> (2S,4S)-4-Hydroxy-2,3,4,5-tetrahydrodipicolinate + NADH + H+ (R04198, EC 1.17.1.8). Catalysed by 4-hydroxy-tetrahydrodipicolinate reductase: dapB (KIW23_05610).
  (2S,4S)-4-Hydroxy-2,3,4,5-tetrahydrodipicolinate <=> 2,3,4,5-Tetrahydrodipicolinate. 2,3,4,5-Tetrahydrodipicolinate + NADP+ + H2O <=> (2S,4S)-4-Hydroxy-2,3,4,5-tetrahydrodipicolinate + NADPH + H+ (R04199, EC 1.17.1.8). Catalysed by 4-hydroxy-tetrahydrodipicolinate reductase: dapB.
  2-Dehydro-3-deoxy-D-arabino-heptonate 7-phosphate <=> 3-Dehydroquinate. 2-Dehydro-3-deoxy-D-arabino-heptonate 7-phosphate <=> 3-Dehydroquinate + Orthophosphate (R03083, EC 4.2.3.4). Catalysed by 3-dehydroquinate synthase: aroB (KIW23_07385).
  3-Dehydroquinate <=> 3-Dehydroshikimate. 3-Dehydroquinate <=> 3-Dehydroshikimate + H2O (R03084, EC 4.2.1.10). Catalysed by 3-dehydroquinate dehydratase I: aroD (KIW23_07395).
  Shikimate 3-phosphate <=> 5-O-(1-Carboxyvinyl)-3-phosphoshikimate. Phosphoenolpyruvate + Shikimate 3-phosphate <=> Orthophosphate + 5-O-(1-Carboxyvinyl)-3-phosphoshikimate (R03460, EC 2.5.1.19). Catalysed by 3-phosphoshikimate 1-carboxyvinyltransferase: aroA (KIW23_07365).
  5-O-(1-Carboxyvinyl)-3-phosphoshikimate <=> Chorismate. 5-O-(1-Carboxyvinyl)-3-phosphoshikimate <=> Chorismate + Orthophosphate (R01714, EC 4.2.3.5). Catalysed by chorismate synthase: aroC (KIW23_07375).
  Citrate <=> cis-Aconitate. Citrate <=> cis-Aconitate + H2O (R01325, EC 4.2.1.3). Catalysed by aconitate hydratase A / 2-methylisocitrate dehydratase: acnA (KIW23_04705).
  cis-Aconitate <=> Isocitrate. Isocitrate <=> cis-Aconitate + H2O (R01900, EC 4.2.1.3). Catalysed by aconitate hydratase A / 2-methylisocitrate dehydratase: acnA.
  ADP-glucose <=> Amylose. ADP-glucose + Amylose <=> ADP + Amylose (R02421, EC 2.4.1.21). Catalysed by starch synthase: glgA (KIW23_01210).
  Amylose <=> Starch (R02110, EC 2.4.1.18). Catalysed by 1,4-alpha-glucan branching enzyme: glgB (KIW23_01225).
  L-Arogenate <=> L-Phenylalanine. L-Arogenate <=> L-Phenylalanine + H2O + CO2 (R00691, EC 4.2.1.51). Catalysed by prephenate dehydratase: pheA.
  O-Acetyl-L-serine + Hydrogen sulfide <=> L-Cysteine. O-Acetyl-L-serine + Hydrogen sulfide <=> L-Cysteine + Acetate (R00897, EC 2.5.1.47). Catalysed by cysteine synthase: cysK (KIW23_05495).
  Acyl-carrier protein + Malonyl-CoA <=> Malonyl-[acyl-carrier protein]. Malonyl-CoA + Acyl-carrier protein <=> CoA + Malonyl-[acyl-carrier protein] (R01626, EC 2.3.1.39). Catalysed by [acyl-carrier-protein] S-malonyltransferase: fabD (KIW23_06030).
  Acetyl-CoA <=> Malonyl-CoA. ATP + Acetyl-CoA + HCO3- <=> ADP + Orthophosphate + Malonyl-CoA (R00742, EC 6.4.1.2). Catalysed by acetyl-CoA carboxylase, biotin carboxylase subunit: KIW23_06005; acetyl-CoA carboxylase carboxyl transferase subunit alpha: KIW23_05995; acetyl-CoA carboxylase carboxyl transferase subunit beta: accD (KIW23_06000); acetyl-CoA carboxylase biotin carboxyl carrier protein: KIW23_06015.
  Acetaldehyde <=> Acetate. Acetaldehyde + NAD+ + H2O <=> Acetate + NADH + H+ (R00710, EC 1.2.1.3). Catalysed by aldehyde dehydrogenase (NAD+): KIW23_05055.
  Malonyl-CoA <=> Dodecanoyl-[acyl-carrier protein]. Malonyl-CoA + Acetyl-CoA <=> Dodecanoyl-[acyl-carrier protein] (R11671). Catalysed by 3-oxoacyl-[acyl-carrier protein] reductase: fabG (KIW23_06025), KIW23_07760; enoyl-[acyl-carrier protein] reductase I: fabI (KIW23_06055); [acyl-carrier-protein] S-malonyltransferase: fabD.
  Oxaloacetate <=> Phosphoenolpyruvate. ATP + Oxaloacetate <=> ADP + Phosphoenolpyruvate + CO2 (R00341, EC 4.1.1.49). Catalysed by phosphoenolpyruvate carboxykinase (ATP): KIW23_04755.
  Phosphoenolpyruvate + Glycerone <=> Pyruvate + Glycerone phosphate (R01012, EC 2.7.1.121). Catalysed by phosphoenolpyruvate---glycerone phosphotransferase subunit DhaK: dhaK (KIW23_04940).
  Pyruvate <=> Phosphoenolpyruvate. ATP + Pyruvate <=> ADP + Phosphoenolpyruvate (R00200, EC 2.7.1.40). Catalysed by pyruvate kinase: pyk (KIW23_06115).
  Pyruvate <=> Acetyl-CoA. Pyruvate + CoA + NAD+ <=> Acetyl-CoA + CO2 + NADH + H+ (R00209, EC 1.2.1.104). Catalysed by pyruvate dehydrogenase E1 component subunit alpha: KIW23_09480; pyruvate dehydrogenase E1 component subunit beta: KIW23_09475; dihydrolipoyl dehydrogenase: lpdA; pyruvate dehydrogenase E2 component (dihydrolipoyllysine-residue acetyltransferase): KIW23_09470.
  Pyruvate <=> Acetyl-CoA. 2 Reduced ferredoxin + Acetyl-CoA + CO2 + 2 H+ <=> 2 Oxidized ferredoxin + Pyruvate + CoA (R01196, EC 1.2.7.1). Catalysed by pyruvate-ferredoxin/flavodoxin oxidoreductase: nifJ (KIW23_06610).
  Dimethylallyl diphosphate <=> tRNA containing 6-isopentenyladenosine. Dimethylallyl diphosphate + tRNA adenine <=> Diphosphate + tRNA containing 6-isopentenyladenosine (R01122, EC 2.5.1.75). Catalysed by tRNA dimethylallyltransferase: miaA (KIW23_08900).
  (S)-2-Acetolactate <=> (R)-Acetoin. (S)-2-Acetolactate <=> (R)-Acetoin + CO2 (R02948, EC 4.1.1.5). Catalysed by acetolactate decarboxylase: budA (KIW23_04010).
  Diacetyl <=> (S)-Acetoin. Diacetyl + NADH + H+ <=> (S)-Acetoin + NAD+ (R09078, EC 1.1.1.304). Catalysed by meso-butanediol dehydrogenase / (S,S)-butanediol dehydrogenase / diacetyl reductase: KIW23_05860, KIW23_07435.
  L-Valine <=> 3-Methyl-2-oxobutanoic acid. L-Valine + Pyruvate <=> 3-Methyl-2-oxobutanoic acid + L-Alanine (R01215, EC 2.6.1.66). Catalysed by alanine-synthesizing transaminase: KIW23_03035.
  2-Oxoglutarate <=> Succinyl-CoA. 2-Oxoglutarate + CoA + NAD+ <=> Succinyl-CoA + CO2 + NADH + H+ (R08549, EC 1.2.1.105). Catalysed by dihydrolipoyl dehydrogenase: lpdA.
  L-Glutamate <=> 2-Oxoglutarate. 2 L-Glutamate + NADP+ <=> L-Glutamine + 2-Oxoglutarate + NADPH + H+ (R00114, EC 1.4.1.13). Catalysed by glutamate synthase (NADPH) large chain: gltB (KIW23_01655).
  L-Glutamate <=> L-Glutamyl 5-phosphate. ATP + L-Glutamate <=> ADP + L-Glutamyl 5-phosphate (R00239, EC 2.7.2.11). Catalysed by glutamate 5-kinase: proB (KIW23_02990).
  L-Glutamate <=> N-Acetyl-L-glutamate. Acetyl-CoA + L-Glutamate <=> CoA + N-Acetyl-L-glutamate (R00259, EC 2.3.1.1). Catalysed by glutamate N-acetyltransferase / amino-acid N-acetyltransferase: argJ (KIW23_09935).
  N-Acetyl-L-glutamate <=> N-Acetyl-L-glutamate 5-phosphate. ATP + N-Acetyl-L-glutamate <=> ADP + N-Acetyl-L-glutamate 5-phosphate (R02649, EC 2.7.2.8). Catalysed by acetylglutamate kinase: argB (KIW23_09930).
  L-Serine <=> Pyruvate. L-Serine <=> Pyruvate + Ammonia (R00220, EC 4.3.1.17, 4.3.1.19). Catalysed by L-serine dehydratase: sdaAA (KIW23_01080), sdaAB (KIW23_01085); threonine dehydratase: ilvA (KIW23_10155).
  L-Serine <=> O-Phospho-L-serine. O-Phospho-L-serine + H2O <=> L-Serine + Orthophosphate (R00582, EC 3.1.3.3). Catalysed by phosphoserine phosphatase: serB (KIW23_08485).
  O-Phospho-L-serine <=> 3-Phosphonooxypyruvate. O-Phospho-L-serine + 2-Oxoglutarate <=> 3-Phosphonooxypyruvate + L-Glutamate (R04173, EC 2.6.1.52). Catalysed by phosphoserine aminotransferase: serC (KIW23_05400).
  L-Cystathionine <=> L-Homocysteine. L-Cystathionine + H2O <=> L-Homocysteine + Ammonia + Pyruvate (R01286, EC 4.4.1.13). Catalysed by cysteine-S-conjugate beta-lyase: KIW23_10105.
  2-(2'-Methylthio)ethylmalic acid <=> 3-(2'-Methylthio)ethylmalic acid (R08620, EC 4.2.1.170). Catalysed by 3-isopropylmalate/(R)-2-methylmalate dehydratase large subunit: leuC.
  L-Homocysteine <=> L-Methionine. 5-Methyltetrahydropteroyltri-L-glutamate + L-Homocysteine <=> Tetrahydropteroyltri-L-glutamate + L-Methionine (R04405, EC 2.1.1.14). Catalysed by 5-methyltetrahydropteroyltriglutamate--homocysteine methyltransferase: metE (KIW23_00670).
  2-Phospho-D-glycerate <=> Phosphoenolpyruvate. 2-Phospho-D-glycerate <=> Phosphoenolpyruvate + H2O (R00658, EC 4.2.1.11). Catalysed by enolase 1/2/3: eno (KIW23_02130).
  2-Phospho-D-glycerate <=> 3-Phospho-D-glycerate (R01518, EC 5.4.2.11). Catalysed by 2,3-bisphosphoglycerate-dependent phosphoglycerate mutase: KIW23_09990.
  Ammonia <=> L-Glutamine. L-Glutamine + H2O <=> L-Glutamate + Ammonia (R00256, EC 3.5.1.2, 6.3.5.5). Catalysed by glutaminase: glsA (KIW23_03880); carbamoyl-phosphate synthase large subunit: carB; phosphoribosylformylglycinamidine synthase subunit PurQ / glutaminase: purQ (KIW23_04650).
  L-Proline <=> (S)-1-Pyrroline-5-carboxylate. L-Proline + NAD+ <=> (S)-1-Pyrroline-5-carboxylate + NADH + H+ (R01248, EC 1.5.1.2). Catalysed by pyrroline-5-carboxylate reductase: proC (KIW23_08295).
  L-Proline <=> (S)-1-Pyrroline-5-carboxylate. L-Proline + NADP+ <=> (S)-1-Pyrroline-5-carboxylate + NADPH + H+ (R01251, EC 1.5.1.2). Catalysed by pyrroline-5-carboxylate reductase: proC.
  ATP + Glycerol <=> ADP + sn-Glycerol 3-phosphate (R00847, EC 2.7.1.30). Catalysed by glycerol kinase: glpK (KIW23_09435).
  Links D-Glyceraldehyde and D-Glycerate. D-Glyceraldehyde + NAD+ + H2O <=> D-Glycerate + NADH + H+ (R01752, EC 1.2.1.3). Catalysed by aldehyde dehydrogenase (NAD+): KIW23_05055.
  1,2-Diacyl-sn-glycerol <=> Phosphatidate. ATP + 1,2-Diacyl-sn-glycerol <=> ADP + Phosphatidate (R02240, EC 2.7.1.107). Catalysed by diacylglycerol kinase (ATP): KIW23_03750.
  N-Acetyl-L-glutamate 5-semialdehyde <=> N-Acetyl-L-glutamate 5-phosphate. N-Acetyl-L-glutamate 5-semialdehyde + Orthophosphate + NADP+ <=> N-Acetyl-L-glutamate 5-phosphate + NADPH + H+ (R03443, EC 1.2.1.38). Catalysed by N-acetyl-gamma-glutamyl-phosphate reductase: argC (KIW23_09940).
  sn-Glycerol 3-phosphate <=> Glycerone phosphate. sn-Glycerol 3-phosphate + NAD+ <=> Glycerone phosphate + NADH + H+ (R00842, EC 1.1.1.94). Catalysed by glycerol-3-phosphate dehydrogenase (NAD(P)+): KIW23_08670.
  sn-Glycerol 3-phosphate <=> Glycerone phosphate. sn-Glycerol 3-phosphate + NADP+ <=> Glycerone phosphate + NADPH + H+ (R00844, EC 1.1.1.94). Catalysed by glycerol-3-phosphate dehydrogenase (NAD(P)+): KIW23_08670.
  sn-Glycerol 3-phosphate <=> Glycerone phosphate. sn-Glycerol 3-phosphate + Oxygen <=> Glycerone phosphate + Hydrogen peroxide (R00846, EC 1.1.3.21). Catalysed by alpha-glycerophosphate oxidase: glpO (KIW23_09430).
  sn-Glycerol 3-phosphate <=> 1-Acyl-sn-glycerol 3-phosphate. Acyl phosphate + sn-Glycerol 3-phosphate <=> 1-Acyl-sn-glycerol 3-phosphate + Orthophosphate (R12241, EC 2.3.1.275). Catalysed by acyl phosphate:glycerol-3-phosphate acyltransferase: plsY (KIW23_04200).
  D-Fructose 6-phosphate <=> D-Fructose 1,6-bisphosphate. ATP + D-Fructose 6-phosphate <=> ADP + D-Fructose 1,6-bisphosphate (R00756, EC 2.7.1.11). Catalysed by 6-phosphofructokinase 1: pfkA (KIW23_06120).
  D-Glyceraldehyde 3-phosphate <=> Glycerone phosphate (R01015, EC 5.3.1.1). Catalysed by triosephosphate isomerase (TIM): tpiA (KIW23_08405).
  D-Glyceraldehyde 3-phosphate <=> 3-Phospho-D-glyceroyl phosphate. D-Glyceraldehyde 3-phosphate + Orthophosphate + NAD+ <=> 3-Phospho-D-glyceroyl phosphate + NADH + H+ (R01061, EC 1.2.1.12). Catalysed by glyceraldehyde 3-phosphate dehydrogenase (phosphorylating): gap (KIW23_09280).
  D-Glyceraldehyde 3-phosphate + D-Fructose 6-phosphate <=> D-Erythrose 4-phosphate + D-Xylulose 5-phosphate. D-Fructose 6-phosphate + D-Glyceraldehyde 3-phosphate <=> D-Erythrose 4-phosphate + D-Xylulose 5-phosphate (R01067, EC 2.2.1.1). Catalysed by transketolase: tkt (KIW23_07080).
  D-Glyceraldehyde 3-phosphate + Sedoheptulose 7-phosphate <=> D-Xylulose 5-phosphate + D-Ribose 5-phosphate. Sedoheptulose 7-phosphate + D-Glyceraldehyde 3-phosphate <=> D-Ribose 5-phosphate + D-Xylulose 5-phosphate (R01641, EC 2.2.1.1). Catalysed by transketolase: tkt.
  D-Ribose 5-phosphate <=> D-Ribulose 5-phosphate (R01056, EC 5.3.1.6). Catalysed by ribose 5-phosphate isomerase A: rpiA (KIW23_02185).
  D-Fructose 6-phosphate <=> D-Fructose 1,6-bisphosphate. D-Fructose 1,6-bisphosphate + H2O <=> D-Fructose 6-phosphate + Orthophosphate (R00762, EC 3.1.3.11). Catalysed by fructose-1,6-bisphosphatase III: KIW23_04540.
  2-Oxoadipate <=> Glutaryl-CoA. 2-Oxoadipate + CoA + NAD+ <=> Glutaryl-CoA + CO2 + NADH + H+ (R01933, EC 1.2.1.-). Catalysed by dihydrolipoyl dehydrogenase: lpdA.
  Indole <=> L-Tryptophan. L-Serine + Indole <=> L-Tryptophan + H2O (R00674, EC 4.2.1.20). Catalysed by tryptophan synthase alpha chain: trpA; tryptophan synthase beta chain: trpB.
  L-Arginine <=> L-Citrulline. L-Arginine + H2O <=> L-Citrulline + Ammonia (R00552, EC 3.5.3.6). Catalysed by arginine deiminase: arcA (KIW23_09780).
  Isocitrate <=> Oxalosuccinate. Isocitrate + NADP+ <=> Oxalosuccinate + NADPH + H+ (R01899, EC 1.1.1.42). Catalysed by isocitrate dehydrogenase: icd (KIW23_04740).
  Oxalosuccinate <=> 2-Oxoglutarate. Oxalosuccinate <=> 2-Oxoglutarate + CO2 (R00268, EC 1.1.1.42). Catalysed by isocitrate dehydrogenase: icd.
  D-Glucono-1,5-lactone 6-phosphate <=> 6-Phospho-D-gluconate. D-Glucono-1,5-lactone 6-phosphate + H2O <=> 6-Phospho-D-gluconate (R02035, EC 3.1.1.31). Catalysed by 6-phosphogluconolactonase: KIW23_05950.
  6-Phospho-D-gluconate <=> D-Ribulose 5-phosphate. 6-Phospho-D-gluconate + NADP+ <=> D-Ribulose 5-phosphate + CO2 + NADPH + H+ (R01528, EC 1.1.1.44). Catalysed by 6-phosphogluconate dehydrogenase: gndA (KIW23_02465).
  6-Phospho-D-gluconate <=> D-Ribulose 5-phosphate. 6-Phospho-D-gluconate + NAD+ <=> D-Ribulose 5-phosphate + CO2 + NADH + H+ (R10221, EC 1.1.1.343). Catalysed by 6-phosphogluconate dehydrogenase: gndA.
  D-Glucose 6-phosphate <=> D-Glucose. ATP + D-Glucose <=> ADP + D-Glucose 6-phosphate (R00299, EC 2.7.1.2). Catalysed by glucokinase: KIW23_02030.
  Starch <=> D-Glucose 1-phosphate. Starch + Orthophosphate <=> Amylose + D-Glucose 1-phosphate (R02111, EC 2.4.1.1). Catalysed by glycogen phosphorylase: KIW23_01205; pullulanase: KIW23_01230.
  Starch <=> Maltose + Dextrin. Starch <=> Dextrin + Maltose (R02112, EC 3.2.1.1). Catalysed by alpha-amylase: KIW23_03580.
  Maltodextrin <=> Maltose. Maltodextrin + H2O <=> Maltose (R11262, EC 3.2.1.1). Catalysed by alpha-amylase: KIW23_03580.
  L-Homoserine <=> O-Succinyl-L-homoserine. Succinyl-CoA + L-Homoserine <=> CoA + O-Succinyl-L-homoserine (R01777, EC 2.3.1.46). Catalysed by homoserine O-succinyltransferase/O-acetyltransferase: metA (KIW23_00660).
  L-Threonine <=> 2-Oxobutanoate. L-Threonine <=> 2-Oxobutanoate + Ammonia (R00996, EC 4.3.1.19). Catalysed by threonine dehydratase: ilvA.
  Aminofructose 6-phosphate <=> Iminoerythrose 4-phosphate. Aminofructose 6-phosphate + D-Ribose 5-phosphate <=> Iminoerythrose 4-phosphate + Sedoheptulose 7-phosphate (R06590, EC 2.2.1.1). Catalysed by transketolase: tkt.
  IMP <=> 1-(5'-Phosphoribosyl)-5-formamido-4-imidazolecarboxamide. IMP + H2O <=> 1-(5'-Phosphoribosyl)-5-formamido-4-imidazolecarboxamide (R01127, EC 3.5.4.10). Catalysed by phosphoribosylaminoimidazolecarboxamide formyltransferase / IMP cyclohydrolase: purH (KIW23_04675).
  IMP <=> Xanthosine 5'-phosphate. IMP + NAD+ + H2O <=> Xanthosine 5'-phosphate + NADH + H+ (R01130, EC 1.1.1.205). Catalysed by IMP dehydrogenase: guaB (KIW23_10650).
  Xanthosine 5'-phosphate <=> Xanthine. Xanthosine 5'-phosphate + Diphosphate <=> Xanthine + 5-Phospho-alpha-D-ribose 1-diphosphate (R02142, EC 2.4.2.22, 2.4.2.8). Catalysed by hypoxanthine phosphoribosyltransferase: hpt (KIW23_00115); xanthine phosphoribosyltransferase: KIW23_10120.
  Xanthosine <=> Xanthine. Xanthosine + Orthophosphate <=> Xanthine + alpha-D-Ribose 1-phosphate (R02297, EC 2.4.2.1). Catalysed by purine-nucleoside phosphorylase: KIW23_02225; purine-nucleoside phosphorylase: deoD (KIW23_02230).
  (S)-Lactate <=> Pyruvate. (S)-Lactate + NAD+ <=> Pyruvate + NADH + H+ (R00703, EC 1.1.1.27). Catalysed by L-lactate dehydrogenase: KIW23_05220.
  Ethanol <=> Acetaldehyde. Ethanol + NAD+ <=> Acetaldehyde + NADH + H+ (R00754, EC 1.1.1.1). Catalysed by acetaldehyde dehydrogenase / alcohol dehydrogenase: adhE (KIW23_09720); alcohol dehydrogenase, propanol-preferring: adhP (KIW23_10125).
  beta-D-Glucose <=> beta-D-Glucose 6-phosphate. ATP + beta-D-Glucose <=> ADP + beta-D-Glucose 6-phosphate (R01600, EC 2.7.1.2). Catalysed by glucokinase: KIW23_02030.
  Apo-[acyl-carrier protein] <=> Acyl-carrier protein. CoA + Apo-[acyl-carrier protein] <=> Adenosine 3',5'-bisphosphate + Acyl-carrier protein (R01625, EC 2.7.8.7). Catalysed by holo-[acyl-carrier protein] synthase: acpS (KIW23_04100).
  alpha-D-Glucose <=> alpha-D-Glucose 6-phosphate. ATP + alpha-D-Glucose <=> ADP + alpha-D-Glucose 6-phosphate (R01786, EC 2.7.1.2). Catalysed by glucokinase: KIW23_02030.
  N6-Acetyl-LL-2,6-diaminoheptanedioate <=> LL-2,6-Diaminoheptanedioate. N6-Acetyl-LL-2,6-diaminoheptanedioate + H2O <=> Acetate + LL-2,6-Diaminoheptanedioate (R02733, EC 3.5.1.47). Catalysed by N-acetyldiaminopimelate deacetylase: KIW23_09615.
  (R,R)-Butane-2,3-diol <=> (R)-Acetoin. (R,R)-Butane-2,3-diol + NAD+ <=> (R)-Acetoin + NADH + H+ (R02946, EC 1.1.1.4). Catalysed by meso-butanediol dehydrogenase / (S,S)-butanediol dehydrogenase / diacetyl reductase: KIW23_05860, KIW23_07435.
  (S,S)-Butane-2,3-diol <=> (S)-Acetoin. (S,S)-Butane-2,3-diol + NAD+ <=> (S)-Acetoin + NADH + H+ (R03707, EC 1.1.1.76). Catalysed by meso-butanediol dehydrogenase / (S,S)-butanediol dehydrogenase / diacetyl reductase: KIW23_05860, KIW23_07435.
  5-Phosphoribosylamine <=> 5'-Phosphoribosylglycinamide. ATP + 5-Phosphoribosylamine + Glycine <=> ADP + Orthophosphate + 5'-Phosphoribosylglycinamide (R04144, EC 6.3.4.13). Catalysed by phosphoribosylamine---glycine ligase: purD (KIW23_04680).
  5'-Phosphoribosylglycinamide <=> 5'-Phosphoribosyl-N-formylglycinamide. 10-Formyltetrahydrofolate + 5'-Phosphoribosylglycinamide <=> Tetrahydrofolate + 5'-Phosphoribosyl-N-formylglycinamide (R04325, EC 2.1.2.2). Catalysed by phosphoribosylglycinamide formyltransferase 1: purN (KIW23_04670).
  5'-Phosphoribosyl-N-formylglycinamide <=> 2-(Formamido)-N1-(5'-phosphoribosyl)acetamidine. ATP + 5'-Phosphoribosyl-N-formylglycinamide + L-Glutamine + H2O <=> ADP + Orthophosphate + 2-(Formamido)-N1-(5'-phosphoribosyl)acetamidine + L-Glutamate (R04463, EC 6.3.5.3). Catalysed by phosphoribosylformylglycinamidine synthase subunit PurS: purS (KIW23_04645); phosphoribosylformylglycinamidine synthase subunit PurQ / glutaminase: purQ; phosphoribosylformylglycinamidine synthase subunit PurL: purL (KIW23_04655).
  2-(Formamido)-N1-(5'-phosphoribosyl)acetamidine <=> Aminoimidazole ribotide. ATP + 2-(Formamido)-N1-(5'-phosphoribosyl)acetamidine <=> ADP + Orthophosphate + Aminoimidazole ribotide (R04208, EC 6.3.3.1). Catalysed by phosphoribosylformylglycinamidine cyclo-ligase: purM (KIW23_04665).
  Aminoimidazole ribotide <=> 5-Carboxyamino-1-(5-phospho-D-ribosyl)imidazole. ATP + Aminoimidazole ribotide + HCO3- <=> ADP + Orthophosphate + 5-Carboxyamino-1-(5-phospho-D-ribosyl)imidazole (R07404, EC 6.3.4.18). Catalysed by 5-(carboxyamino)imidazole ribonucleotide synthase: purK (KIW23_04625).
  5-Carboxyamino-1-(5-phospho-D-ribosyl)imidazole <=> 1-(5-Phospho-D-ribosyl)-5-amino-4-imidazolecarboxylate (R07405, EC 5.4.99.18). Catalysed by 5-(carboxyamino)imidazole ribonucleotide mutase: purE (KIW23_04620).
  1-(5'-Phosphoribosyl)-5-amino-4-(N-succinocarboxamide)-imidazole <=> 1-(5'-Phosphoribosyl)-5-amino-4-imidazolecarboxamide. 1-(5'-Phosphoribosyl)-5-amino-4-(N-succinocarboxamide)-imidazole <=> Fumarate + 1-(5'-Phosphoribosyl)-5-amino-4-imidazolecarboxamide (R04559, EC 4.3.2.2). Catalysed by adenylosuccinate lyase: purB (KIW23_06235).
  1-(5'-Phosphoribosyl)-5-amino-4-imidazolecarboxamide <=> 1-(5'-Phosphoribosyl)-5-formamido-4-imidazolecarboxamide. 10-Formyltetrahydrofolate + 1-(5'-Phosphoribosyl)-5-amino-4-imidazolecarboxamide <=> Tetrahydrofolate + 1-(5'-Phosphoribosyl)-5-formamido-4-imidazolecarboxamide (R04560, EC 2.1.2.3). Catalysed by phosphoribosylaminoimidazolecarboxamide formyltransferase / IMP cyclohydrolase: purH.
  N6-Acetyl-LL-2,6-diaminoheptanedioate <=> N-Acetyl-L-2-amino-6-oxopimelate. N6-Acetyl-LL-2,6-diaminoheptanedioate + 2-Oxoglutarate <=> N-Acetyl-L-2-amino-6-oxopimelate + L-Glutamate (R04467, EC 2.6.1.-). Catalysed by aminotransferase: KIW23_00345.
  meso-2,3-Butanediol <=> (R)-Acetoin. meso-2,3-Butanediol + NAD+ <=> (R)-Acetoin + NADH + H+ (R10505, EC 1.1.1.-). Catalysed by meso-butanediol dehydrogenase / (S,S)-butanediol dehydrogenase / diacetyl reductase: KIW23_05860, KIW23_07435.
  UDP-glucose <=> D-Glucose 1-phosphate. UTP + D-Glucose 1-phosphate <=> Diphosphate + UDP-glucose (R00289, EC 2.7.7.9). Catalysed by UTP--glucose-1-phosphate uridylyltransferase: galU (KIW23_08675).
  D-Fructose <=> D-Fructose 6-phosphate. ATP + D-Fructose <=> ADP + D-Fructose 6-phosphate (R00760, EC 2.7.1.4). Catalysed by fructokinase: KIW23_02450.
  Sucrose <=> D-Fructose. Sucrose + H2O <=> D-Fructose + D-Glucose (R00801, EC 3.2.1.20, 3.2.1.26). Catalysed by alpha-glucosidase: KIW23_02375; beta-fructofuranosidase: KIW23_02440.
  Enzyme N6-(dihydrolipoyl)lysine + NAD+ <=> Enzyme N6-(lipoyl)lysine + NADH + H+ (R07618, EC 1.8.1.4). Catalysed by dihydrolipoyl dehydrogenase: lpdA.

Other genes on the map
  plsX (KIW23_00260): phosphate acyltransferase [K03621; EC 2.3.1.274]

Modules complete in this genome
  Valine/isoleucine biosynthesis, pyruvate => valine / 2-oxobutanoate => isoleucine (M00019)
  Cysteine biosynthesis, serine => cysteine (M00021)
  Tryptophan biosynthesis, chorismate => tryptophan (M00023)
  Leucine biosynthesis, 2-oxoisovalerate => 2-oxoisocaproate (M00432)
  dTDP-L-Rha biosynthesis, Glc-1P => dTDP-L-Rha (M00793)
